# Exopolysaccharide biosynthesis - Lactobacillus helveticus DPC 4571
KEGG pathway lhe00543
Organism: Lactobacillus helveticus DPC 4571 (Prokaryotes > Bacteria > Bacilli > Lactobacillus)
Projected from a reference pathway through KEGG orthologs, so not all of it need apply to this organism.
Class: Metabolism > Glycan biosynthesis and metabolism

[Genes]
- lhv_0715: Undecaprenyl-phosphateN-acetyl-glucosaminyltransferase [K02851; EC 2.7.8.33, 2.7.8.35]
- lhv_1903: Serine acetyltransferase [K00640; EC 2.3.1.30]
